Pathway: Metabolic pathways - Oryza brachyantha (malo sina) (part 1 of 13)
KEGG pathway obr01100
Organism: Oryza brachyantha (malo sina) (Eukaryotes > Plants > Monocots > Grass family)
Projected from a reference pathway through KEGG orthologs, so not all of it need apply to this organism.
Class: Pathway map

## Fatty acid biosynthesis, elongation (module M00083, complete in this genome)
1) Acetyl-[acyl-carrier protein] + Malonyl-[acyl-carrier protein] <=> Acetoacetyl-[acp]. Acetyl-[acyl-carrier protein] + Malonyl-[acyl-carrier protein] <=> Acetoacetyl-[acp] + CO2 + Acyl-carrier protein (R04355, EC 2.3.1.179). Catalysed by 3-oxoacyl-[acyl-carrier-protein] synthase II: 102706574, 102709559, 102710040, 102710482, 102718625.
2) Acetoacetyl-[acp] <=> (3R)-3-Hydroxybutanoyl-[acyl-carrier protein]. (3R)-3-Hydroxybutanoyl-[acyl-carrier protein] + NADP+ <=> Acetoacetyl-[acp] + NADPH + H+ (R04533, EC 1.1.1.100). Catalysed by 3-oxoacyl-[acyl-carrier protein] reductase: 102706041, 102711151, 102713424, 102721743, 102722232, 121053897, 121055003, 121055036.
3) (3R)-3-Hydroxybutanoyl-[acyl-carrier protein] <=> But-2-enoyl-[acyl-carrier protein]. (3R)-3-Hydroxybutanoyl-[acyl-carrier protein] <=> But-2-enoyl-[acyl-carrier protein] + H2O (R04428, EC 4.2.1.59). Catalysed by 3-hydroxyacyl-[acyl-carrier-protein] dehydratase: 102708174, 102719864.
4) But-2-enoyl-[acyl-carrier protein] <=> Butyryl-[acp]. Butyryl-[acp] + NAD+ <=> But-2-enoyl-[acyl-carrier protein] + NADH + H+ (R04429, EC 1.3.1.9). Catalysed by enoyl-[acyl-carrier protein] reductase I: 102700544, 102719321. Alternatively: Butyryl-[acp] + NADP+ <=> But-2-enoyl-[acyl-carrier protein] + NADPH + H+ (R04430, EC 1.3.1.10, 1.3.1.-). Catalysed by enoyl-[acyl-carrier protein] reductase I: 102700544, 102719321; mitochondrial enoyl-[acyl-carrier protein] reductase / trans-2-enoyl-CoA reductase: 102703069.
5) Butyryl-[acp] + Malonyl-[acyl-carrier protein] <=> 3-Oxohexanoyl-[acp]. Butyryl-[acp] + Malonyl-[acyl-carrier protein] <=> 3-Oxohexanoyl-[acp] + CO2 + Acyl-carrier protein (R04952, EC 2.3.1.179). Catalysed by 3-oxoacyl-[acyl-carrier-protein] synthase II: 102706574, 102709559, 102710040, 102710482, 102718625.
6) 3-Oxohexanoyl-[acp] <=> (3R)-3-Hydroxyhexanoyl-[acyl-carrier protein]. (3R)-3-Hydroxyhexanoyl-[acyl-carrier protein] + NADP+ <=> 3-Oxohexanoyl-[acp] + NADPH + H+ (R04953, EC 1.1.1.100). Catalysed by 3-oxoacyl-[acyl-carrier protein] reductase: 102706041, 102711151, 102713424, 102721743, 102722232, 121053897, 121055003, 121055036.
7) (3R)-3-Hydroxyhexanoyl-[acyl-carrier protein] <=> trans-Hex-2-enoyl-[acp]. (3R)-3-Hydroxyhexanoyl-[acyl-carrier protein] <=> trans-Hex-2-enoyl-[acp] + H2O (R04954, EC 4.2.1.59). Catalysed by 3-hydroxyacyl-[acyl-carrier-protein] dehydratase: 102708174, 102719864.
8) trans-Hex-2-enoyl-[acp] <=> Hexanoyl-[acp]. Hexanoyl-[acp] + NAD+ <=> trans-Hex-2-enoyl-[acp] + NADH + H+ (R04955, EC 1.3.1.9). Catalysed by enoyl-[acyl-carrier protein] reductase I: 102700544, 102719321. Alternatively: Hexanoyl-[acp] + NADP+ <=> trans-Hex-2-enoyl-[acp] + NADPH + H+ (R04956, EC 1.3.1.10, 1.3.1.-). Catalysed by enoyl-[acyl-carrier protein] reductase I: 102700544, 102719321; mitochondrial enoyl-[acyl-carrier protein] reductase / trans-2-enoyl-CoA reductase: 102703069.
9) Hexanoyl-[acp] + Malonyl-[acyl-carrier protein] <=> 3-Oxooctanoyl-[acp]. Hexanoyl-[acp] + Malonyl-[acyl-carrier protein] <=> 3-Oxooctanoyl-[acp] + CO2 + Acyl-carrier protein (R04957, EC 2.3.1.179). Catalysed by 3-oxoacyl-[acyl-carrier-protein] synthase II: 102706574, 102709559, 102710040, 102710482, 102718625.
10) 3-Oxooctanoyl-[acp] <=> (3R)-3-Hydroxyoctanoyl-[acyl-carrier protein]. (3R)-3-Hydroxyoctanoyl-[acyl-carrier protein] + NADP+ <=> 3-Oxooctanoyl-[acp] + NADPH + H+ (R04536, EC 1.1.1.100). Catalysed by 3-oxoacyl-[acyl-carrier protein] reductase: 102706041, 102711151, 102713424, 102721743, 102722232, 121053897, 121055003, 121055036.
11) (3R)-3-Hydroxyoctanoyl-[acyl-carrier protein] <=> trans-Oct-2-enoyl-[acp]. (3R)-3-Hydroxyoctanoyl-[acyl-carrier protein] <=> trans-Oct-2-enoyl-[acp] + H2O (R04537, EC 4.2.1.59). Catalysed by 3-hydroxyacyl-[acyl-carrier-protein] dehydratase: 102708174, 102719864.
12) trans-Oct-2-enoyl-[acp] <=> Octanoyl-[acp]. Octanoyl-[acp] + NAD+ <=> trans-Oct-2-enoyl-[acp] + NADH + H+ (R04958, EC 1.3.1.9). Catalysed by enoyl-[acyl-carrier protein] reductase I: 102700544, 102719321. Alternatively: Octanoyl-[acp] + NADP+ <=> trans-Oct-2-enoyl-[acp] + NADPH + H+ (R04959, EC 1.3.1.10, 1.3.1.-). Catalysed by enoyl-[acyl-carrier protein] reductase I: 102700544, 102719321; mitochondrial enoyl-[acyl-carrier protein] reductase / trans-2-enoyl-CoA reductase: 102703069.
13) Octanoyl-[acp] + Malonyl-[acyl-carrier protein] <=> 3-Oxodecanoyl-[acp]. Octanoyl-[acp] + Malonyl-[acyl-carrier protein] <=> 3-Oxodecanoyl-[acp] + CO2 + Acyl-carrier protein (R04960, EC 2.3.1.179). Catalysed by 3-oxoacyl-[acyl-carrier-protein] synthase II: 102706574, 102709559, 102710040, 102710482, 102718625.
14) 3-Oxodecanoyl-[acp] <=> (3R)-3-Hydroxydecanoyl-[acyl-carrier protein]. (3R)-3-Hydroxydecanoyl-[acyl-carrier protein] + NADP+ <=> 3-Oxodecanoyl-[acp] + NADPH (R04534, EC 1.1.1.100). Catalysed by 3-oxoacyl-[acyl-carrier protein] reductase: 102706041, 102711151, 102713424, 102721743, 102722232, 121053897, 121055003, 121055036.
15) (3R)-3-Hydroxydecanoyl-[acyl-carrier protein] <=> trans-Dec-2-enoyl-[acp]. (3R)-3-Hydroxydecanoyl-[acyl-carrier protein] <=> trans-Dec-2-enoyl-[acp] + H2O (R04535, EC 4.2.1.59). Catalysed by 3-hydroxyacyl-[acyl-carrier-protein] dehydratase: 102708174, 102719864.
16) trans-Dec-2-enoyl-[acp] <=> Decanoyl-[acp]. Decanoyl-[acp] + NAD+ <=> trans-Dec-2-enoyl-[acp] + NADH + H+ (R04961, EC 1.3.1.9). Catalysed by enoyl-[acyl-carrier protein] reductase I: 102700544, 102719321. Alternatively: Decanoyl-[acp] + NADP+ <=> trans-Dec-2-enoyl-[acp] + NADPH + H+ (R04962, EC 1.3.1.10, 1.3.1.-). Catalysed by enoyl-[acyl-carrier protein] reductase I: 102700544, 102719321; mitochondrial enoyl-[acyl-carrier protein] reductase / trans-2-enoyl-CoA reductase: 102703069.
17) Decanoyl-[acp] + Malonyl-[acyl-carrier protein] <=> 3-Oxododecanoyl-[acp]. Decanoyl-[acp] + Malonyl-[acyl-carrier protein] <=> 3-Oxododecanoyl-[acp] + CO2 + Acyl-carrier protein (R04963, EC 2.3.1.179). Catalysed by 3-oxoacyl-[acyl-carrier-protein] synthase II: 102706574, 102709559, 102710040, 102710482, 102718625.
18) 3-Oxododecanoyl-[acp] <=> (3R)-3-Hydroxydodecanoyl-[acyl-carrier protein]. (3R)-3-Hydroxydodecanoyl-[acyl-carrier protein] + NADP+ <=> 3-Oxododecanoyl-[acp] + NADPH + H+ (R04964, EC 1.1.1.100). Catalysed by 3-oxoacyl-[acyl-carrier protein] reductase: 102706041, 102711151, 102713424, 102721743, 102722232, 121053897, 121055003, 121055036.
19) (3R)-3-Hydroxydodecanoyl-[acyl-carrier protein] <=> trans-Dodec-2-enoyl-[acp]. (3R)-3-Hydroxydodecanoyl-[acyl-carrier protein] <=> trans-Dodec-2-enoyl-[acp] + H2O (R04965, EC 4.2.1.59). Catalysed by 3-hydroxyacyl-[acyl-carrier-protein] dehydratase: 102708174, 102719864.
20) trans-Dodec-2-enoyl-[acp] <=> Dodecanoyl-[acyl-carrier protein]. Dodecanoyl-[acyl-carrier protein] + NAD+ <=> trans-Dodec-2-enoyl-[acp] + NADH + H+ (R04724, EC 1.3.1.9). Catalysed by enoyl-[acyl-carrier protein] reductase I: 102700544, 102719321. Alternatively: Dodecanoyl-[acyl-carrier protein] + NADP+ <=> trans-Dodec-2-enoyl-[acp] + NADPH + H+ (R04725, EC 1.3.1.10, 1.3.1.-). Catalysed by enoyl-[acyl-carrier protein] reductase I: 102700544, 102719321; mitochondrial enoyl-[acyl-carrier protein] reductase / trans-2-enoyl-CoA reductase: 102703069.
21) Dodecanoyl-[acyl-carrier protein] + Malonyl-[acyl-carrier protein] <=> 3-Oxotetradecanoyl-[acp]. Dodecanoyl-[acyl-carrier protein] + Malonyl-[acyl-carrier protein] <=> 3-Oxotetradecanoyl-[acp] + CO2 + Acyl-carrier protein (R04726, EC 2.3.1.179). Catalysed by 3-oxoacyl-[acyl-carrier-protein] synthase II: 102706574, 102709559, 102710040, 102710482, 102718625.
22) 3-Oxotetradecanoyl-[acp] <=> (3R)-3-Hydroxytetradecanoyl-[acyl-carrier protein]. (3R)-3-Hydroxytetradecanoyl-[acyl-carrier protein] + NADP+ <=> 3-Oxotetradecanoyl-[acp] + NADPH + H+ (R04566, EC 1.1.1.100). Catalysed by 3-oxoacyl-[acyl-carrier protein] reductase: 102706041, 102711151, 102713424, 102721743, 102722232, 121053897, 121055003, 121055036.
23) (3R)-3-Hydroxytetradecanoyl-[acyl-carrier protein] <=> trans-Tetradec-2-enoyl-[acp]. (3R)-3-Hydroxytetradecanoyl-[acyl-carrier protein] <=> trans-Tetradec-2-enoyl-[acp] + H2O (R04568, EC 4.2.1.59). Catalysed by 3-hydroxyacyl-[acyl-carrier-protein] dehydratase: 102708174, 102719864.
24) trans-Tetradec-2-enoyl-[acp] <=> Tetradecanoyl-[acp]. Tetradecanoyl-[acp] + NAD+ <=> trans-Tetradec-2-enoyl-[acp] + NADH + H+ (R04966, EC 1.3.1.9). Catalysed by enoyl-[acyl-carrier protein] reductase I: 102700544, 102719321. Alternatively: Tetradecanoyl-[acp] + NADP+ <=> trans-Tetradec-2-enoyl-[acp] + NADPH + H+ (R04967, EC 1.3.1.10, 1.3.1.-). Catalysed by enoyl-[acyl-carrier protein] reductase I: 102700544, 102719321; mitochondrial enoyl-[acyl-carrier protein] reductase / trans-2-enoyl-CoA reductase: 102703069.
25) Tetradecanoyl-[acp] + Malonyl-[acyl-carrier protein] <=> 3-Oxohexadecanoyl-[acp]. Tetradecanoyl-[acp] + Malonyl-[acyl-carrier protein] <=> 3-Oxohexadecanoyl-[acp] + CO2 + Acyl-carrier protein (R04968, EC 2.3.1.179). Catalysed by 3-oxoacyl-[acyl-carrier-protein] synthase II: 102706574, 102709559, 102710040, 102710482, 102718625.
26) 3-Oxohexadecanoyl-[acp] <=> (3R)-3-Hydroxypalmitoyl-[acyl-carrier protein]. (3R)-3-Hydroxypalmitoyl-[acyl-carrier protein] + NADP+ <=> 3-Oxohexadecanoyl-[acp] + NADPH + H+ (R04543, EC 1.1.1.100). Catalysed by 3-oxoacyl-[acyl-carrier protein] reductase: 102706041, 102711151, 102713424, 102721743, 102722232, 121053897, 121055003, 121055036.
27) (3R)-3-Hydroxypalmitoyl-[acyl-carrier protein] <=> trans-Hexadec-2-enoyl-[acp]. (3R)-3-Hydroxypalmitoyl-[acyl-carrier protein] <=> trans-Hexadec-2-enoyl-[acp] + H2O (R04544, EC 4.2.1.59). Catalysed by 3-hydroxyacyl-[acyl-carrier-protein] dehydratase: 102708174, 102719864.
28) trans-Hexadec-2-enoyl-[acp] <=> Hexadecanoyl-[acp]. Hexadecanoyl-[acp] + NAD+ <=> trans-Hexadec-2-enoyl-[acp] + NADH + H+ (R04969, EC 1.3.1.9). Catalysed by enoyl-[acyl-carrier protein] reductase I: 102700544, 102719321. Alternatively: Hexadecanoyl-[acp] + NADP+ <=> trans-Hexadec-2-enoyl-[acp] + NADPH + H+ (R04970, EC 1.3.1.10, 1.3.1.-). Catalysed by enoyl-[acyl-carrier protein] reductase I: 102700544, 102719321; mitochondrial enoyl-[acyl-carrier protein] reductase / trans-2-enoyl-CoA reductase: 102703069.

## beta-Oxidation (module M00087, complete in this genome)
1) Palmitoyl-CoA <=> trans-Hexadec-2-enoyl-CoA. Palmitoyl-CoA + FAD <=> trans-Hexadec-2-enoyl-CoA + FADH2 (R01279, EC 1.3.3.6, 1.3.8.7). Catalysed by acyl-CoA oxidase: 102699828, 102714382, 102718841, 102722216, 102722433; acyl-CoA dehydrogenase: 102709857.
2) trans-Hexadec-2-enoyl-CoA <=> (S)-3-Hydroxyhexadecanoyl-CoA. (S)-3-Hydroxyhexadecanoyl-CoA <=> trans-Hexadec-2-enoyl-CoA + H2O (R04738, EC 4.2.1.17). Catalysed by enoyl-CoA hydratase: 102702452; enoyl-CoA hydratase/3-hydroxyacyl-CoA dehydrogenase: 102700056, 102715892, 102721898.
3) (S)-3-Hydroxyhexadecanoyl-CoA <=> 3-Oxopalmitoyl-CoA. (S)-3-Hydroxyhexadecanoyl-CoA + NAD+ <=> 3-Oxopalmitoyl-CoA + NADH + H+ (R04737, EC 1.1.1.211, 1.1.1.35). Catalysed by enoyl-CoA hydratase/3-hydroxyacyl-CoA dehydrogenase: 102700056, 102715892, 102721898.
4) 3-Oxopalmitoyl-CoA <=> Tetradecanoyl-CoA + Acetyl-CoA. Tetradecanoyl-CoA + Acetyl-CoA <=> CoA + 3-Oxopalmitoyl-CoA (R03991, EC 2.3.1.16). Catalysed by acetyl-CoA acyltransferase 1: 102707435, 102720408.
5) Tetradecanoyl-CoA <=> trans-Tetradec-2-enoyl-CoA. Tetradecanoyl-CoA + FAD <=> trans-Tetradec-2-enoyl-CoA + FADH2 (R03990, EC 1.3.3.6, 1.3.8.7). Catalysed by acyl-CoA oxidase: 102699828, 102714382, 102718841, 102722216, 102722433; acyl-CoA dehydrogenase: 102709857.
6) trans-Tetradec-2-enoyl-CoA <=> (S)-3-Hydroxytetradecanoyl-CoA. (S)-3-Hydroxytetradecanoyl-CoA <=> trans-Tetradec-2-enoyl-CoA + H2O (R04740, EC 4.2.1.17). Catalysed by enoyl-CoA hydratase: 102702452; enoyl-CoA hydratase/3-hydroxyacyl-CoA dehydrogenase: 102700056, 102715892, 102721898.
7) (S)-3-Hydroxytetradecanoyl-CoA <=> 3-Oxotetradecanoyl-CoA. (S)-3-Hydroxytetradecanoyl-CoA + NAD+ <=> 3-Oxotetradecanoyl-CoA + NADH (R04739, EC 1.1.1.211, 1.1.1.35). Catalysed by enoyl-CoA hydratase/3-hydroxyacyl-CoA dehydrogenase: 102700056, 102715892, 102721898.
8) 3-Oxotetradecanoyl-CoA <=> Lauroyl-CoA + Acetyl-CoA. Lauroyl-CoA + Acetyl-CoA <=> CoA + 3-Oxotetradecanoyl-CoA (R03858, EC 2.3.1.16). Catalysed by acetyl-CoA acyltransferase 1: 102707435, 102720408.
9) Lauroyl-CoA <=> 2-trans-Dodecenoyl-CoA. Lauroyl-CoA + FAD <=> 2-trans-Dodecenoyl-CoA + FADH2 (R03857, EC 1.3.3.6, 1.3.8.7). Catalysed by acyl-CoA oxidase: 102699828, 102714382, 102718841, 102722216, 102722433; acyl-CoA dehydrogenase: 102709857.
10) 2-trans-Dodecenoyl-CoA <=> (S)-3-Hydroxydodecanoyl-CoA. (S)-3-Hydroxydodecanoyl-CoA <=> 2-trans-Dodecenoyl-CoA + H2O (R04170, EC 4.2.1.17). Catalysed by enoyl-CoA hydratase: 102702452; enoyl-CoA hydratase/3-hydroxyacyl-CoA dehydrogenase: 102700056, 102715892, 102721898.
11) (S)-3-Hydroxydodecanoyl-CoA <=> 3-Oxododecanoyl-CoA. (S)-3-Hydroxydodecanoyl-CoA + NAD+ <=> 3-Oxododecanoyl-CoA + NADH + H+ (R04741, EC 1.1.1.211, 1.1.1.35). Catalysed by enoyl-CoA hydratase/3-hydroxyacyl-CoA dehydrogenase: 102700056, 102715892, 102721898.
12) 3-Oxododecanoyl-CoA <=> Decanoyl-CoA + Acetyl-CoA. Decanoyl-CoA + Acetyl-CoA <=> CoA + 3-Oxododecanoyl-CoA (R04742, EC 2.3.1.16). Catalysed by acetyl-CoA acyltransferase 1: 102707435, 102720408.
13) Decanoyl-CoA <=> trans-Dec-2-enoyl-CoA. Decanoyl-CoA + FAD <=> trans-Dec-2-enoyl-CoA + FADH2 (R04754, EC 1.3.3.6, 1.3.8.7). Catalysed by acyl-CoA oxidase: 102699828, 102714382, 102718841, 102722216, 102722433; acyl-CoA dehydrogenase: 102709857.
14) trans-Dec-2-enoyl-CoA <=> (S)-Hydroxydecanoyl-CoA. (S)-Hydroxydecanoyl-CoA <=> trans-Dec-2-enoyl-CoA + H2O (R04744, EC 4.2.1.17). Catalysed by enoyl-CoA hydratase: 102702452; enoyl-CoA hydratase/3-hydroxyacyl-CoA dehydrogenase: 102700056, 102715892, 102721898.
15) (S)-Hydroxydecanoyl-CoA <=> 3-Oxodecanoyl-CoA. (S)-Hydroxydecanoyl-CoA + NAD+ <=> 3-Oxodecanoyl-CoA + NADH + H+ (R04743, EC 1.1.1.211, 1.1.1.35). Catalysed by enoyl-CoA hydratase/3-hydroxyacyl-CoA dehydrogenase: 102700056, 102715892, 102721898.
16) 3-Oxodecanoyl-CoA <=> Octanoyl-CoA + Acetyl-CoA. Octanoyl-CoA + Acetyl-CoA <=> CoA + 3-Oxodecanoyl-CoA (R03778, EC 2.3.1.16). Catalysed by acetyl-CoA acyltransferase 1: 102707435, 102720408.
17) Octanoyl-CoA <=> trans-Oct-2-enoyl-CoA. Octanoyl-CoA + FAD <=> trans-Oct-2-enoyl-CoA + FADH2 (R03777, EC 1.3.3.6, 1.3.8.7). Catalysed by acyl-CoA oxidase: 102699828, 102714382, 102718841, 102722216, 102722433; acyl-CoA dehydrogenase: 102709857.
18) trans-Oct-2-enoyl-CoA <=> (S)-3-Hydroxyoctanoyl-CoA. (S)-3-Hydroxyoctanoyl-CoA <=> trans-Oct-2-enoyl-CoA + H2O (R04746, EC 4.2.1.17). Catalysed by enoyl-CoA hydratase: 102702452; enoyl-CoA hydratase/3-hydroxyacyl-CoA dehydrogenase: 102700056, 102715892, 102721898.
19) (S)-3-Hydroxyoctanoyl-CoA <=> 3-Oxooctanoyl-CoA. (S)-3-Hydroxyoctanoyl-CoA + NAD+ <=> 3-Oxooctanoyl-CoA + NADH + H+ (R04745, EC 1.1.1.211, 1.1.1.35). Catalysed by enoyl-CoA hydratase/3-hydroxyacyl-CoA dehydrogenase: 102700056, 102715892, 102721898.
20) 3-Oxooctanoyl-CoA <=> Hexanoyl-CoA + Acetyl-CoA. Hexanoyl-CoA + Acetyl-CoA <=> CoA + 3-Oxooctanoyl-CoA (R04747, EC 2.3.1.16). Catalysed by acetyl-CoA acyltransferase 1: 102707435, 102720408.
21) Hexanoyl-CoA <=> trans-Hex-2-enoyl-CoA. Hexanoyl-CoA + FAD <=> trans-Hex-2-enoyl-CoA + FADH2 (R04751, EC 1.3.3.6, 1.3.8.7). Catalysed by acyl-CoA oxidase: 102699828, 102714382, 102718841, 102722216, 102722433; acyl-CoA dehydrogenase: 102709857.
22) trans-Hex-2-enoyl-CoA <=> (S)-Hydroxyhexanoyl-CoA. (S)-Hydroxyhexanoyl-CoA <=> trans-Hex-2-enoyl-CoA + H2O (R04749, EC 4.2.1.17). Catalysed by enoyl-CoA hydratase: 102702452; enoyl-CoA hydratase/3-hydroxyacyl-CoA dehydrogenase: 102700056, 102715892, 102721898.
23) (S)-Hydroxyhexanoyl-CoA <=> 3-Oxohexanoyl-CoA. (S)-Hydroxyhexanoyl-CoA + NAD+ <=> 3-Oxohexanoyl-CoA + NADH + H+ (R04748, EC 1.1.1.211, 1.1.1.35). Catalysed by enoyl-CoA hydratase/3-hydroxyacyl-CoA dehydrogenase: 102700056, 102715892, 102721898.
24) 3-Oxohexanoyl-CoA <=> Butanoyl-CoA + Acetyl-CoA. Acetyl-CoA + Butanoyl-CoA <=> CoA + 3-Oxohexanoyl-CoA (R01177, EC 2.3.1.16, 2.3.1.9). Catalysed by acetyl-CoA C-acetyltransferase: 102710531, 102712566; acetyl-CoA acyltransferase 1: 102707435, 102720408.
25) Butanoyl-CoA <=> Crotonoyl-CoA. Butanoyl-CoA + FAD <=> FADH2 + Crotonoyl-CoA (R01175, EC 1.3.3.6, 1.3.8.7). Catalysed by acyl-CoA oxidase: 102699828, 102714382, 102718841, 102722216, 102722433; acyl-CoA dehydrogenase: 102709857.
26) Crotonoyl-CoA <=> (S)-3-Hydroxybutanoyl-CoA. (S)-3-Hydroxybutanoyl-CoA <=> Crotonoyl-CoA + H2O (R03026, EC 4.2.1.17). Catalysed by enoyl-CoA hydratase: 102702452; enoyl-CoA hydratase/3-hydroxyacyl-CoA dehydrogenase: 102700056, 102715892, 102721898.
27) (S)-3-Hydroxybutanoyl-CoA <=> Acetoacetyl-CoA. (S)-3-Hydroxybutanoyl-CoA + NAD+ <=> Acetoacetyl-CoA + NADH + H+ (R01975, EC 1.1.1.35). Catalysed by enoyl-CoA hydratase/3-hydroxyacyl-CoA dehydrogenase: 102700056, 102715892, 102721898.
28) Acetoacetyl-CoA <=> Acetyl-CoA. 2 Acetyl-CoA <=> CoA + Acetoacetyl-CoA (R00238, EC 2.3.1.16, 2.3.1.9). Catalysed by acetyl-CoA C-acetyltransferase: 102710531, 102712566; acetyl-CoA acyltransferase 1: 102707435, 102720408.

## Phytosterol biosynthesis, squalene 2,3-epoxide => campesterol/sitosterol (module M00917, complete in this genome)
1) (S)-2,3-Epoxysqualene <=> Cycloartenol (R03200, EC 5.4.99.8). Catalysed by cycloartenol synthase: 102707275.
2) Cycloartenol <=> 24-Methylidenecycloartanol. Cycloartenol + S-Adenosyl-L-methionine <=> 24-Methylidenecycloartanol + S-Adenosyl-L-homocysteine (R07481, EC 2.1.1.41). Catalysed by sterol 24-C-methyltransferase: 102713236.
3) 24-Methylidenecycloartanol <=> 3beta-Hydroxy-4beta,14alpha-dimethyl-9beta,19-cyclo-5alpha-ergost-24(24(1))-en-4alpha-carboxylate. 24-Methylidenecycloartanol + 6 Ferrocytochrome b5 + 3 Oxygen + 6 H+ <=> 3beta-Hydroxy-4beta,14alpha-dimethyl-9beta,19-cyclo-5alpha-ergost-24(24(1))-en-4alpha-carboxylate + 6 Ferricytochrome b5 + 4 H2O (R12377, EC 1.14.18.10). Catalysed by plant 4,4-dimethylsterol C-4alpha-methyl-monooxygenase: 102723086.
4) 3beta-Hydroxy-4beta,14alpha-dimethyl-9beta,19-cyclo-5alpha-ergost-24(24(1))-en-4alpha-carboxylate <=> Cycloeucalenone. 3beta-Hydroxy-4beta,14alpha-dimethyl-9beta,19-cyclo-5alpha-ergost-24(24(1))-en-4alpha-carboxylate + NAD+ <=> Cycloeucalenone + NADH + CO2 + H+ (R12371, EC 1.1.1.418). Catalysed by plant 3beta-hydroxysteroid-4alpha-carboxylate 3-dehydrogenase: 102699988, 102711055, 102711335.
5) Cycloeucalenone <=> Cycloeucalenol. Reaction R12399. No gene is listed for this step.
6) Cycloeucalenol <=> Obtusifoliol (R03775, EC 5.5.1.9). Catalysed by cycloeucalenol cycloisomerase: 102700845.
7) Obtusifoliol <=> 4alpha-Methyl-5alpha-ergosta-8,14,24(28)-trien-3beta-ol. Obtusifoliol + 3 [Reduced NADPH---hemoprotein reductase] + 3 Oxygen <=> 4alpha-Methyl-5alpha-ergosta-8,14,24(28)-trien-3beta-ol + Formate + 3 [Oxidized NADPH---hemoprotein reductase] + 4 H2O (R05731, EC 1.14.14.154). Catalysed by sterol 14alpha-demethylase: 102702392, 102706941, 102708311, 102716753, 102721945, 102722234.
8) 4alpha-Methyl-5alpha-ergosta-8,14,24(28)-trien-3beta-ol <=> 4alpha-Methylfecosterol. 4alpha-Methyl-5alpha-ergosta-8,14,24(28)-trien-3beta-ol + NADPH + H+ <=> 4alpha-Methylfecosterol + NADP+ (R07483, EC 1.3.1.70). Catalysed by Delta14-sterol reductase: 102714404.
9) 4alpha-Methylfecosterol <=> 24-Methylenelophenol (R07484, EC 5.3.3.5). Catalysed by cholestenol Delta-isomerase: 102718878, 102721565.
10) 24-Methylenelophenol <=> 24-Ethylidenelophenol. S-Adenosyl-L-methionine + 24-Methylenelophenol <=> S-Adenosyl-L-homocysteine + 24-Ethylidenelophenol (R05776, EC 2.1.1.143). Catalysed by 24-methylenesterol C-methyltransferase: 102714159.
11) 24-Ethylidenelophenol <=> 4alpha-Carboxy-stigmasta-7,24(24(1))-dien-3beta-ol. 24-Ethylidenelophenol + 6 Ferrocytochrome b5 + 3 Oxygen + 6 H+ <=> 4alpha-Carboxy-stigmasta-7,24(24(1))-dien-3beta-ol + 6 Ferricytochrome b5 + 4 H2O (R12379, EC 1.14.18.11). Catalysed by plant 4alpha-monomethylsterol monooxygenase: 102706395, 102708758.
12) 4alpha-Carboxy-stigmasta-7,24(24(1))-dien-3beta-ol <=> Avenastenone. 4alpha-Carboxy-stigmasta-7,24(24(1))-dien-3beta-ol + NAD+ <=> Avenastenone + NADH + CO2 + H+ (R12376, EC 1.1.1.418). Catalysed by plant 3beta-hydroxysteroid-4alpha-carboxylate 3-dehydrogenase: 102699988, 102711055, 102711335.
13) Avenastenone <=> Delta7-Avenasterol. Reaction R12401. No gene is listed for this step.
14) Delta7-Avenasterol <=> 5-Dehydroavenasterol. Delta7-Avenasterol + 2 Ferrocytochrome b5 + Oxygen + 2 H+ <=> 5-Dehydroavenasterol + 2 Ferricytochrome b5 + 2 H2O (R07486, EC 1.14.19.20). Catalysed by Delta7-sterol 5-desaturase: 102707173.
15) 5-Dehydroavenasterol <=> Isofucosterol (R07487, EC 1.3.1.21). Catalysed by 7-dehydrocholesterol reductase: 102721516.
16) Isofucosterol <=> beta-Sitosterol. Isofucosterol + NADPH + H+ <=> beta-Sitosterol + NADP+ (R07488, EC 1.3.1.-). Catalysed by Delta24-sterol reductase: 102708833.
17) From the product of step 9: 24-Methylenelophenol <=> 3beta-Hydroxyergosta-7,24(24(1))-dien-4alpha-carboxylate. 24-Methylenelophenol + 6 Ferrocytochrome b5 + 3 Oxygen + 6 H+ <=> 3beta-Hydroxyergosta-7,24(24(1))-dien-4alpha-carboxylate + 6 Ferricytochrome b5 + 4 H2O (R12378, EC 1.14.18.11). Catalysed by plant 4alpha-monomethylsterol monooxygenase: 102706395, 102708758.
18) 3beta-Hydroxyergosta-7,24(24(1))-dien-4alpha-carboxylate <=> Episterone. 3beta-Hydroxyergosta-7,24(24(1))-dien-4alpha-carboxylate + NAD+ <=> Episterone + NADH + CO2 + H+ (R12375, EC 1.1.1.418). Catalysed by plant 3beta-hydroxysteroid-4alpha-carboxylate 3-dehydrogenase: 102699988, 102711055, 102711335.
19) Episterone <=> Episterol. Reaction R12400. No gene is listed for this step.
20) Episterol <=> 5-Dehydroepisterol. Episterol + 2 Ferrocytochrome b5 + Oxygen + 2 H+ <=> 5-Dehydroepisterol + 2 Ferricytochrome b5 + 2 H2O (R07491, EC 1.14.19.20). Catalysed by Delta7-sterol 5-desaturase: 102707173.
21) 5-Dehydroepisterol <=> 24-Methylenecholesterol (R07492, EC 1.3.1.21). Catalysed by 7-dehydrocholesterol reductase: 102721516.
22) 24-Methylenecholesterol <=> Campesterol. 24-Methylenecholesterol + NADPH + H+ <=> Campesterol + NADP+ (R07493, EC 1.3.1.-). Catalysed by Delta24-sterol reductase: 102708833.

## Jasmonic acid biosynthesis (module M00113, complete in this genome)
1) (9Z,12Z,15Z)-Octadecatrienoic acid <=> 13(S)-HPOT. (9Z,12Z,15Z)-Octadecatrienoic acid + Oxygen <=> 13(S)-HPOT (R07869, EC 1.13.11.12). Catalysed by lipoxygenase: 102703951, 102709103, 102710692, 102714377, 102716936, 102720810.
2) 13(S)-HPOT <=> (9Z,15Z)-(13S)-12,13-Epoxyoctadeca-9,11,15-trienoic acid. 13(S)-HPOT <=> (9Z,15Z)-(13S)-12,13-Epoxyoctadeca-9,11,15-trienoic acid + H2O (R07863, EC 4.2.1.92). Catalysed by hydroperoxide dehydratase: 102701808, 102705981, 102707473, 102717573.
3) (9Z,15Z)-(13S)-12,13-Epoxyoctadeca-9,11,15-trienoic acid <=> (9S,13S,15Z)-12-Oxophyto-10,15-dienoate (R03402, EC 5.3.99.6). Catalysed by allene oxide cyclase: 102709159.
4) (9S,13S,15Z)-12-Oxophyto-10,15-dienoate <=> (9S,13S,15Z)-12-Oxo-10,11-dihydrophyto-15-enoate. (9S,13S,15Z)-12-Oxo-10,11-dihydrophyto-15-enoate + NADP+ <=> (9S,13S,15Z)-12-Oxophyto-10,15-dienoate + NADPH + H+ (R03401, EC 1.3.1.42). Catalysed by 12-oxophytodienoic acid reductase: 102704634, 102707582, 102716601, 102718564, 102718848, 102719761, 102719927, 102720040, 102721966.
5) (9S,13S,15Z)-12-Oxo-10,11-dihydrophyto-15-enoate <=> OPC8-CoA. ATP + (9S,13S,15Z)-12-Oxo-10,11-dihydrophyto-15-enoate + CoA <=> AMP + Diphosphate + OPC8-CoA (R07887, EC 6.2.1.-). Catalysed by OPC-8:0 CoA ligase 1: 102706489, 102709154.
6) OPC8-CoA <=> trans-2-Enoyl-OPC8-CoA. OPC8-CoA + FAD <=> trans-2-Enoyl-OPC8-CoA + FADH2 (R07888, EC 1.3.3.6). Catalysed by acyl-CoA oxidase: 102699828, 102714382, 102718841, 102722216, 102722433.
7) trans-2-Enoyl-OPC8-CoA => 3-Oxo-OPC8-CoA. 3-Hydroxy-OPC8-CoA <=> trans-2-Enoyl-OPC8-CoA + H2O (R07889, EC 4.2.1.17). Catalysed by enoyl-CoA hydratase/3-hydroxyacyl-CoA dehydrogenase: 102700056, 102715892, 102721898. Alternatively: 3-Hydroxy-OPC8-CoA + NAD+ <=> 3-Oxo-OPC8-CoA + NADH + H+ (R07890, EC 1.1.1.211, 1.1.1.35). Catalysed by enoyl-CoA hydratase/3-hydroxyacyl-CoA dehydrogenase: 102700056, 102715892, 102721898.
8) 3-Oxo-OPC8-CoA <=> OPC6-CoA. OPC6-CoA + Acetyl-CoA <=> CoA + 3-Oxo-OPC8-CoA (R07891, EC 2.3.1.16). Catalysed by acetyl-CoA acyltransferase 1: 102707435, 102720408.
9) OPC6-CoA <=> trans-2-Enoyl-OPC6-CoA. OPC6-CoA + FAD <=> trans-2-Enoyl-OPC6-CoA + FADH2 (R07892, EC 1.3.3.6). Catalysed by acyl-CoA oxidase: 102699828, 102714382, 102718841, 102722216, 102722433.
10) trans-2-Enoyl-OPC6-CoA => 3-Oxo-OPC6-CoA. 3-Hydroxy-OPC6-CoA <=> trans-2-Enoyl-OPC6-CoA + H2O (R07893, EC 4.2.1.17). Catalysed by enoyl-CoA hydratase/3-hydroxyacyl-CoA dehydrogenase: 102700056, 102715892, 102721898. Alternatively: 3-Hydroxy-OPC6-CoA + NAD+ <=> 3-Oxo-OPC6-CoA + NADH + H+ (R07894, EC 1.1.1.211, 1.1.1.35). Catalysed by enoyl-CoA hydratase/3-hydroxyacyl-CoA dehydrogenase: 102700056, 102715892, 102721898.
11) 3-Oxo-OPC6-CoA <=> OPC4-CoA. OPC4-CoA + Acetyl-CoA <=> CoA + 3-Oxo-OPC6-CoA (R07895, EC 2.3.1.16). Catalysed by acetyl-CoA acyltransferase 1: 102707435, 102720408.
12) OPC4-CoA <=> trans-2-Enoyl-OPC4-CoA. OPC4-CoA + FAD <=> trans-2-Enoyl-OPC4-CoA + FADH2 (R07896, EC 1.3.3.6). Catalysed by acyl-CoA oxidase: 102699828, 102714382, 102718841, 102722216, 102722433.
13) trans-2-Enoyl-OPC4-CoA => 3-Oxo-OPC4-CoA. 3-Hydroxy-OPC4-CoA <=> trans-2-Enoyl-OPC4-CoA + H2O (R07897, EC 4.2.1.17). Catalysed by enoyl-CoA hydratase/3-hydroxyacyl-CoA dehydrogenase: 102700056, 102715892, 102721898. Alternatively: 3-Hydroxy-OPC4-CoA + NAD+ <=> 3-Oxo-OPC4-CoA + NADH + H+ (R07898, EC 1.1.1.211, 1.1.1.35). Catalysed by enoyl-CoA hydratase/3-hydroxyacyl-CoA dehydrogenase: 102700056, 102715892, 102721898.
14) 3-Oxo-OPC4-CoA <=> (+)-7-Isojasmonic acid CoA. (+)-7-Isojasmonic acid CoA + Acetyl-CoA <=> CoA + 3-Oxo-OPC4-CoA (R07899, EC 2.3.1.16). Catalysed by acetyl-CoA acyltransferase 1: 102707435, 102720408.
15) (+)-7-Isojasmonic acid CoA <=> (+)-7-Isojasmonic acid. Reaction R07902. No gene is listed for this step.

## N-glycan precursor biosynthesis (module M00055, complete in this genome)
1) Dolichyl phosphate <=> N-Acetyl-D-glucosaminyldiphosphodolichol. UDP-N-acetyl-alpha-D-glucosamine + Dolichyl phosphate <=> UMP + N-Acetyl-D-glucosaminyldiphosphodolichol (R05969, EC 2.7.8.15). Catalysed by UDP-N-acetylglucosamine--dolichyl-phosphate N-acetylglucosaminephosphotransferase: 102718856.
2) N-Acetyl-D-glucosaminyldiphosphodolichol <=> N,N'-Chitobiosyldiphosphodolichol. UDP-N-acetyl-D-glucosamine + N-Acetyl-D-glucosaminyldiphosphodolichol <=> UDP + N,N'-Chitobiosyldiphosphodolichol (R05970, EC 2.4.1.141). Catalysed by beta-1,4-N-acetylglucosaminyltransferase: 102720594, 107303631; beta-1,4-N-acetylglucosaminyltransferase: 102701611.
3) N,N'-Chitobiosyldiphosphodolichol <=> (GlcNAc)2 (Man)1 (PP-Dol)1. GDP-D-mannose + N,N'-Chitobiosyldiphosphodolichol <=> GDP + G00003 (R05972, EC 2.4.1.142). Catalysed by beta-1,4-mannosyltransferase: 102709541.
4) (GlcNAc)2 (Man)1 (PP-Dol)1 <=> (GlcNAc)2 (Man)2 (PP-Dol)1. GDP-D-mannose + G00003 <=> GDP + G00004 (R05973, EC 2.4.1.132). Catalysed by alpha-1,3/alpha-1,6-mannosyltransferase: 102720873.
5) (GlcNAc)2 (Man)2 (PP-Dol)1 <=> (GlcNAc)2 (Man)3 (PP-Dol)1. GDP-D-mannose + G00004 <=> GDP + G00005 (R06238, EC 2.4.1.257). Catalysed by alpha-1,3/alpha-1,6-mannosyltransferase: 102720873.
6) (GlcNAc)2 (Man)3 (PP-Dol)1 <=> (GlcNAc)2 (Man)4 (PP-Dol)1. G00005 + GDP-D-mannose <=> G10526 + GDP (R06127, EC 2.4.1.131). Catalysed by alpha-1,2-mannosyltransferase: 102720847.
7) (GlcNAc)2 (Man)4 (PP-Dol)1 <=> (GlcNAc)2 (Man)5 (PP-Dol)1. G10526 + GDP-D-mannose <=> G00006 + GDP (R06128, EC 2.4.1.131). Catalysed by alpha-1,2-mannosyltransferase: 102720847.
8) (GlcNAc)2 (Man)5 (PP-Dol)1 <=> (GlcNAc)2 (Man)6 (PP-Dol)1. Dolichyl phosphate D-mannose + G00006 <=> Dolichyl phosphate + G10595 (R06258, EC 2.4.1.258). Catalysed by alpha-1,3-mannosyltransferase: 102705966.
9) (GlcNAc)2 (Man)6 (PP-Dol)1 <=> (GlcNAc)2 (Man)7 (PP-Dol)1. Dolichyl phosphate D-mannose + G10595 <=> Dolichyl phosphate + G10596 (R06259, EC 2.4.1.259). Catalysed by alpha-1,2-mannosyltransferase: 102707263.
10) (GlcNAc)2 (Man)7 (PP-Dol)1 <=> (GlcNAc)2 (Man)8 (PP-Dol)1. Dolichyl phosphate D-mannose + G10596 <=> Dolichyl phosphate + G10597 (R06260, EC 2.4.1.260). Catalysed by alpha-1,6-mannosyltransferase: 102708889.
11) (GlcNAc)2 (Man)8 (PP-Dol)1 <=> (GlcNAc)2 (Man)9 (PP-Dol)1. Dolichyl phosphate D-mannose + G10597 <=> Dolichyl phosphate + G00007 (R06261, EC 2.4.1.261). Catalysed by alpha-1,2-mannosyltransferase: 102707263.
12) From the substrate of step 1: Dolichyl phosphate <=> Dolichyl beta-D-glucosyl phosphate. UDP-glucose + Dolichyl phosphate <=> UDP + Dolichyl beta-D-glucosyl phosphate (R01005, EC 2.4.1.117). Catalysed by dolichyl-phosphate beta-glucosyltransferase: 102709915.
